One subsystem of model_modified (SysBioChalmers/EnzymeConstrained_humanModels), a genome-scale metabolic model of Homo sapiens: 29 reactions and 1 gene.

reaction | equation | compartment | EC | gene rule | PMID
HMR_2227 | [ACP] + propanoyl-CoA → CoA + propanoyl-[ACP] | cytosol | 2.3.1.85 | FASN | -
HMR_2228 | H+ + malonyl-[ACP] + propanoyl-[ACP] → [ACP] + 3-oxopentanoyl-[ACP] + CO2 | cytosol | 2.3.1.85 | FASN | -
HMR_2229 | 3-oxopentanoyl-[ACP] + H+ + NADPH → 3-hydroxypentanoyl-[ACP] + NADP+ | cytosol | 2.3.1.85 | FASN | -
HMR_2230 | 3-hydroxypentanoyl-[ACP] → (2E)-pentenoyl-[ACP] + H2O | cytosol | 2.3.1.85 | FASN | -
HMR_2231 | (2E)-pentenoyl-[ACP] + H+ + NADPH → NADP+ + pentanoyl-[ACP] | cytosol | 2.3.1.85 | FASN | -
HMR_2232 | H+ + malonyl-[ACP] + pentanoyl-[ACP] → [ACP] + 3-oxoheptanoyl-[ACP] + CO2 | cytosol | 2.3.1.85 | FASN | -
HMR_2233 | 3-oxoheptanoyl-[ACP] + H+ + NADPH → 3-hydroxyheptanoyl-[ACP] + NADP+ | cytosol | 2.3.1.85 | FASN | -
HMR_2234 | 3-hydroxyheptanoyl-[ACP] → (2E)-heptenoyl-[ACP] + H2O | cytosol | 2.3.1.85 | FASN | -
HMR_2235 | (2E)-heptenoyl-[ACP] + H+ + NADPH → heptanoyl-[ACP] + NADP+ | cytosol | 2.3.1.85 | FASN | -
HMR_2236 | H+ + heptanoyl-[ACP] + malonyl-[ACP] → [ACP] + 3-oxononanoyl-[ACP] + CO2 | cytosol | 2.3.1.85 | FASN | -
HMR_2237 | 3-oxononanoyl-[ACP] + H+ + NADPH → 3-hydroxynonanoyl-[ACP] + NADP+ | cytosol | 2.3.1.85 | FASN | -
HMR_2238 | 3-hydroxynonanoyl-[ACP] → (2E)-nonenoyl-[ACP] + H2O | cytosol | 2.3.1.85 | FASN | -
HMR_2239 | (2E)-nonenoyl-[ACP] + H+ + NADPH → NADP+ + nonanoyl-[ACP] | cytosol | 2.3.1.85 | FASN | -
HMR_2240 | H+ + malonyl-[ACP] + nonanoyl-[ACP] → [ACP] + 3-oxoundecanoyl-[ACP] + CO2 | cytosol | 2.3.1.85 | FASN | -
HMR_2241 | 3-oxoundecanoyl-[ACP] + H+ + NADPH → 3-hydroxyundecanoyl-[ACP] + NADP+ | cytosol | 2.3.1.85 | FASN | -
HMR_2242 | 3-hydroxyundecanoyl-[ACP] → (2E)-undecenoyl-[ACP] + H2O | cytosol | 2.3.1.85 | FASN | -
HMR_2243 | (2E)-undecenoyl-[ACP] + H+ + NADPH → NADP+ + undecanoyl-[ACP] | cytosol | 2.3.1.85 | FASN | -
HMR_2244 | H+ + malonyl-[ACP] + undecanoyl-[ACP] → [ACP] + 3-oxotridecanoyl-[ACP] + CO2 | cytosol | 2.3.1.85 | FASN | -
HMR_2245 | 3-oxotridecanoyl-[ACP] + H+ + NADPH → 3-hydroxytridecanoyl-[ACP] + NADP+ | cytosol | 2.3.1.85 | FASN | -
HMR_2246 | 3-hydroxytridecanoyl-[ACP] → (2E)-tridecenoyl-[ACP] + H2O | cytosol | 2.3.1.85 | FASN | -
HMR_2247 | (2E)-tridecenoyl-[ACP] + H+ + NADPH → NADP+ + tridecanoyl-[ACP] | cytosol | 2.3.1.85 | FASN | -
HMR_2249 | H+ + malonyl-[ACP] + tridecanoyl-[ACP] → [ACP] + 3-oxopentadecanoyl-[ACP] + CO2 | cytosol | 2.3.1.85 | FASN | -
HMR_2250 | 3-oxopentadecanoyl-[ACP] + H+ + NADPH → 3-hydroxypentadecanoyl-[ACP] + NADP+ | cytosol | 2.3.1.85 | FASN | -
HMR_2251 | 3-hydroxypentadecanoyl-[ACP] → (2E)-pentadecenoyl-[ACP] + H2O | cytosol | 2.3.1.85 | FASN | -
HMR_2252 | (2E)-pentadecenoyl-[ACP] + H+ + NADPH → NADP+ + pentadecanoyl-[ACP] | cytosol | 2.3.1.85 | FASN | -
HMR_2254 | H+ + malonyl-[ACP] + pentadecanoyl-[ACP] → [ACP] + 3-oxoheptadecanoyl-[ACP] + CO2 | cytosol | 2.3.1.85 | FASN | -
HMR_2255 | 3-oxoheptadecanoyl-[ACP] + H+ + NADPH → 3-hydroxyheptadecanoyl-[ACP] + NADP+ | cytosol | 2.3.1.85 | FASN | -
HMR_2256 | 3-hydroxyheptadecanoyl-[ACP] → (2E)-heptadecenoyl-[ACP] + H2O | cytosol | 2.3.1.85 | FASN | -
HMR_2257 | (2E)-heptadecenoyl-[ACP] + H+ + NADPH → heptadecanoyl-[ACP] + NADP+ | cytosol | 2.3.1.85 | FASN | -

Subsystem: Fatty acid biosynthesis (odd-chain)